# Biosynthesis of secondary metabolites - Limosilactobacillus mucosae (part 1 of 2)
KEGG pathway lmu01110
Organism: Limosilactobacillus mucosae (Prokaryotes > Bacteria > Bacilli > Limosilactobacillus)
Derived from the reference map by orthology, which does not show that the pathway is active here.
Class: Pathway map

Histidine biosynthesis, PRPP => histidine (module M00026, complete in this genome)
(1) 5-Phospho-alpha-D-ribose 1-diphosphate <=> 1-(5-Phospho-D-ribosyl)-ATP. 1-(5-Phospho-D-ribosyl)-ATP + Diphosphate <=> ATP + 5-Phospho-alpha-D-ribose 1-diphosphate (R01071, EC 2.4.2.17). Catalysed by ATP phosphoribosyltransferase: LBLM1_07620; ATP phosphoribosyltransferase regulatory subunit: LBLM1_07625.
(2) 1-(5-Phospho-D-ribosyl)-ATP <=> Phosphoribosyl-AMP. 1-(5-Phospho-D-ribosyl)-ATP + H2O <=> Phosphoribosyl-AMP + Diphosphate (R04035, EC 3.6.1.31). Catalysed by phosphoribosyl-ATP pyrophosphohydrolase: LBLM1_07585.
(3) Phosphoribosyl-AMP <=> 5-(5-Phospho-D-ribosylaminoformimino)-1-(5-phosphoribosyl)-imidazole-4-carboxamide. Phosphoribosyl-AMP + H2O <=> 5-(5-Phospho-D-ribosylaminoformimino)-1-(5-phosphoribosyl)-imidazole-4-carboxamide (R04037, EC 3.5.4.19). Catalysed by phosphoribosyl-AMP cyclohydrolase: LBLM1_07590.
(4) 5-(5-Phospho-D-ribosylaminoformimino)-1-(5-phosphoribosyl)-imidazole-4-carboxamide <=> N-(5'-Phospho-D-1'-ribulosylformimino)-5-amino-1-(5''-phospho-D-ribosyl)-4-imidazolecarboxamide (R04640, EC 5.3.1.16). Catalysed by phosphoribosylformimino-5-aminoimidazole carboxamide ribotide isomerase: LBLM1_07600.
(5) N-(5'-Phospho-D-1'-ribulosylformimino)-5-amino-1-(5''-phospho-D-ribosyl)-4-imidazolecarboxamide <=> D-erythro-1-(Imidazol-4-yl)glycerol 3-phosphate. N-(5'-Phospho-D-1'-ribulosylformimino)-5-amino-1-(5''-phospho-D-ribosyl)-4-imidazolecarboxamide + L-Glutamine <=> D-erythro-1-(Imidazol-4-yl)glycerol 3-phosphate + 1-(5'-Phosphoribosyl)-5-amino-4-imidazolecarboxamide + L-Glutamate (R04558, EC 4.3.2.10). Catalysed by imidazole glycerol-phosphate synthase subunit HisF: LBLM1_07595; imidazole glycerol-phosphate synthase subunit HisH: hisH (LBLM1_07605).
(6) D-erythro-1-(Imidazol-4-yl)glycerol 3-phosphate <=> 3-(Imidazol-4-yl)-2-oxopropyl phosphate. D-erythro-1-(Imidazol-4-yl)glycerol 3-phosphate <=> 3-(Imidazol-4-yl)-2-oxopropyl phosphate + H2O (R03457, EC 4.2.1.19). Catalysed by imidazoleglycerol-phosphate dehydratase: hisB (LBLM1_07610).
(7) 3-(Imidazol-4-yl)-2-oxopropyl phosphate <=> L-Histidinol phosphate. L-Histidinol phosphate + 2-Oxoglutarate <=> 3-(Imidazol-4-yl)-2-oxopropyl phosphate + L-Glutamate (R03243, EC 2.6.1.9). Catalysed by histidinol-phosphate aminotransferase: LBLM1_07580.
(8) L-Histidinol phosphate <=> L-Histidinol. L-Histidinol phosphate + H2O <=> L-Histidinol + Orthophosphate (R03013, EC 3.1.3.15). Catalysed by histidinol-phosphatase (PHP family): LBLM1_07630.
(9) L-Histidinol <=> L-Histidinal. L-Histidinol + NAD+ <=> L-Histidinal + NADH + H+ (R03012, EC 1.1.1.23). Catalysed by histidinol dehydrogenase: LBLM1_07615.
(10) L-Histidinal <=> L-Histidine. L-Histidinal + H2O + NAD+ <=> L-Histidine + NADH + H+ (R01163, EC 1.1.1.23). Catalysed by histidinol dehydrogenase: LBLM1_07615.

dTDP-L-Rha biosynthesis, Glc-1P => dTDP-L-Rha (module M00793, complete in this genome)
(1) D-Glucose 1-phosphate <=> dTDP-glucose. dTTP + D-Glucose 1-phosphate <=> Diphosphate + dTDP-glucose (R02328, EC 2.7.7.24). Catalysed by glucose-1-phosphate thymidylyltransferase: LBLM1_02080.
(2) dTDP-glucose <=> dTDP-4-oxo-6-deoxy-D-glucose. dTDP-glucose <=> dTDP-4-oxo-6-deoxy-D-glucose + H2O (R06513, EC 4.2.1.46). Catalysed by dTDP-glucose 4,6-dehydratase: LBLM1_02090.
(3) dTDP-4-oxo-6-deoxy-D-glucose <=> dTDP-4-dehydro-beta-L-rhamnose (R06514, EC 5.1.3.13). Catalysed by dTDP-4-dehydrorhamnose 3,5-epimerase: LBLM1_02085.
(4) dTDP-4-dehydro-beta-L-rhamnose <=> dTDP-L-rhamnose. dTDP-L-rhamnose + NADP+ <=> dTDP-4-dehydro-beta-L-rhamnose + NADPH + H+ (R02777, EC 1.1.1.133). Catalysed by dTDP-4-dehydrorhamnose reductase: LBLM1_02095.

C10-C20 isoprenoid biosynthesis, bacteria (module M00364, complete in this genome)
(1) Dimethylallyl diphosphate + Isopentenyl diphosphate <=> Geranyl diphosphate. Dimethylallyl diphosphate + Isopentenyl diphosphate <=> Diphosphate + Geranyl diphosphate (R01658, EC 2.5.1.1). Catalysed by geranylgeranyl diphosphate synthase, type II: LBLM1_03510.
(2) Geranyl diphosphate + Isopentenyl diphosphate <=> trans,trans-Farnesyl diphosphate. Geranyl diphosphate + Isopentenyl diphosphate <=> Diphosphate + trans,trans-Farnesyl diphosphate (R02003, EC 2.5.1.10). Catalysed by geranylgeranyl diphosphate synthase, type II: LBLM1_03510.
(3) trans,trans-Farnesyl diphosphate + Isopentenyl diphosphate <=> Geranylgeranyl diphosphate. trans,trans-Farnesyl diphosphate + Isopentenyl diphosphate <=> Diphosphate + Geranylgeranyl diphosphate (R02061, EC 2.5.1.29). Catalysed by geranylgeranyl diphosphate synthase, type II: LBLM1_03510.

Cysteine biosynthesis, serine => cysteine (module M00021, complete in this genome)
(1) L-Serine <=> O-Acetyl-L-serine. L-Serine + Acetyl-CoA <=> O-Acetyl-L-serine + CoA (R00586, EC 2.3.1.30). Catalysed by serine O-acetyltransferase: LBLM1_03445.
(2) O-Acetyl-L-serine + Hydrogen sulfide <=> L-Cysteine. O-Acetyl-L-serine + Hydrogen sulfide <=> L-Cysteine + Acetate (R00897, EC 2.5.1.47). Catalysed by cysteine synthase: LBLM1_03440.

Lysine biosynthesis, DAP aminotransferase pathway, aspartate => lysine (module M00527, partly present)
(1) L-Aspartate <=> 4-Phospho-L-aspartate. ATP + L-Aspartate <=> ADP + 4-Phospho-L-aspartate (R00480, EC 2.7.2.4). Catalysed by aspartate kinase: LBLM1_06840.
(2) 4-Phospho-L-aspartate <=> L-Aspartate 4-semialdehyde. Reaction R02291. No gene is listed for this step.
(3) L-Aspartate 4-semialdehyde <=> (2S,4S)-4-Hydroxy-2,3,4,5-tetrahydrodipicolinate. L-Aspartate 4-semialdehyde + Pyruvate <=> (2S,4S)-4-Hydroxy-2,3,4,5-tetrahydrodipicolinate + H2O (R10147, EC 4.3.3.7). Catalysed by 4-hydroxy-tetrahydrodipicolinate synthase: LBLM1_06820.
(4) (2S,4S)-4-Hydroxy-2,3,4,5-tetrahydrodipicolinate <=> 2,3,4,5-Tetrahydrodipicolinate. 2,3,4,5-Tetrahydrodipicolinate + NAD+ + H2O <=> (2S,4S)-4-Hydroxy-2,3,4,5-tetrahydrodipicolinate + NADH + H+ (R04198, EC 1.17.1.8). Catalysed by 4-hydroxy-tetrahydrodipicolinate reductase: LBLM1_06815. Alternatively: 2,3,4,5-Tetrahydrodipicolinate + NADP+ + H2O <=> (2S,4S)-4-Hydroxy-2,3,4,5-tetrahydrodipicolinate + NADPH + H+ (R04199, EC 1.17.1.8). Catalysed by 4-hydroxy-tetrahydrodipicolinate reductase: LBLM1_06815.
(5) 2,3,4,5-Tetrahydrodipicolinate <=> LL-2,6-Diaminoheptanedioate. Reaction R07613. No gene is listed for this step.
(6) LL-2,6-Diaminoheptanedioate <=> meso-2,6-Diaminoheptanedioate (R02735, EC 5.1.1.7). Catalysed by diaminopimelate epimerase: LBLM1_06845.
(7) meso-2,6-Diaminoheptanedioate <=> L-Lysine. meso-2,6-Diaminoheptanedioate <=> L-Lysine + CO2 (R00451, EC 4.1.1.20). Catalysed by diaminopimelate decarboxylase: LBLM1_06835.

Shikimate pathway, phosphoenolpyruvate + erythrose-4P => chorismate (module M00022, partly present)
(1) Phosphoenolpyruvate + D-Erythrose 4-phosphate <=> 2-Dehydro-3-deoxy-D-arabino-heptonate 7-phosphate. Phosphoenolpyruvate + D-Erythrose 4-phosphate + H2O <=> 2-Dehydro-3-deoxy-D-arabino-heptonate 7-phosphate + Orthophosphate (R01826, EC 2.5.1.54). Catalysed by 3-deoxy-7-phosphoheptulonate synthase: LBLM1_08885.
(2) 2-Dehydro-3-deoxy-D-arabino-heptonate 7-phosphate <=> 3-Dehydroquinate. 2-Dehydro-3-deoxy-D-arabino-heptonate 7-phosphate <=> 3-Dehydroquinate + Orthophosphate (R03083, EC 4.2.3.4). Catalysed by 3-dehydroquinate synthase: LBLM1_08890.
(3) 3-Dehydroquinate <=> 3-Dehydroshikimate. 3-Dehydroquinate <=> 3-Dehydroshikimate + H2O (R03084, EC 4.2.1.10). Catalysed by 3-dehydroquinate dehydratase I: LBLM1_09155.
(4) 3-Dehydroshikimate <=> Shikimate. Reaction R02413. No gene is listed for this step.
(5) Shikimate <=> Shikimate 3-phosphate. ATP + Shikimate <=> ADP + Shikimate 3-phosphate (R02412, EC 2.7.1.71). Catalysed by shikimate kinase: LBLM1_04955, LBLM1_05200.
(6) Shikimate 3-phosphate <=> 5-O-(1-Carboxyvinyl)-3-phosphoshikimate. Phosphoenolpyruvate + Shikimate 3-phosphate <=> Orthophosphate + 5-O-(1-Carboxyvinyl)-3-phosphoshikimate (R03460, EC 2.5.1.19). Catalysed by 3-phosphoshikimate 1-carboxyvinyltransferase: LBLM1_05190.
(7) 5-O-(1-Carboxyvinyl)-3-phosphoshikimate <=> Chorismate. 5-O-(1-Carboxyvinyl)-3-phosphoshikimate <=> Chorismate + Orthophosphate (R01714, EC 4.2.3.5). Catalysed by chorismate synthase: LBLM1_05185.

C5 isoprenoid biosynthesis, mevalonate pathway (module M00095, partly present)
(1) Acetyl-CoA <=> Acetoacetyl-CoA. 2 Acetyl-CoA <=> CoA + Acetoacetyl-CoA (R00238, EC 2.3.1.9). Catalysed by acetyl-CoA C-acetyltransferase: LBLM1_07370.
(2) Acetoacetyl-CoA + Acetyl-CoA <=> (S)-3-Hydroxy-3-methylglutaryl-CoA. (S)-3-Hydroxy-3-methylglutaryl-CoA + CoA <=> Acetyl-CoA + H2O + Acetoacetyl-CoA (R01978, EC 2.3.3.10). Catalysed by hydroxymethylglutaryl-CoA synthase: LBLM1_07285.
(3) (S)-3-Hydroxy-3-methylglutaryl-CoA <=> (R)-Mevalonate. Reaction R02082. No gene is listed for this step.
(4) (R)-Mevalonate <=> (R)-5-Phosphomevalonate. ATP + (R)-Mevalonate <=> ADP + (R)-5-Phosphomevalonate (R02245, EC 2.7.1.36). Catalysed by mevalonate kinase: LBLM1_04340.
(5) (R)-5-Phosphomevalonate <=> (R)-5-Diphosphomevalonate. ATP + (R)-5-Phosphomevalonate <=> ADP + (R)-5-Diphosphomevalonate (R03245, EC 2.7.4.2). Catalysed by phosphomevalonate kinase: LBLM1_04330.
(6) (R)-5-Diphosphomevalonate <=> Isopentenyl diphosphate. ATP + (R)-5-Diphosphomevalonate <=> ADP + Orthophosphate + Isopentenyl diphosphate + CO2 (R01121, EC 4.1.1.33). Catalysed by diphosphomevalonate decarboxylase: LBLM1_04335.
(7) Isopentenyl diphosphate <=> Dimethylallyl diphosphate (R01123, EC 5.3.3.2). Catalysed by isopentenyl-diphosphate Delta-isomerase: LBLM1_04325.

Threonine biosynthesis, aspartate => homoserine => threonine (module M00018, partly present)
(1) L-Aspartate <=> 4-Phospho-L-aspartate. Reaction R00480 (LBLM1_06840), as in step 1 of module M00527.
(2) 4-Phospho-L-aspartate <=> L-Aspartate 4-semialdehyde. Reaction R02291. No gene is listed for this step.
(3) L-Aspartate 4-semialdehyde <=> L-Homoserine. L-Homoserine + NAD+ <=> L-Aspartate 4-semialdehyde + NADH + H+ (R01773, EC 1.1.1.3). Catalysed by homoserine dehydrogenase: LBLM1_05165. Alternatively: L-Homoserine + NADP+ <=> L-Aspartate 4-semialdehyde + NADPH + H+ (R01775, EC 1.1.1.3). Catalysed by homoserine dehydrogenase: LBLM1_05165.
(4) L-Homoserine <=> O-Phospho-L-homoserine. ATP + L-Homoserine <=> ADP + O-Phospho-L-homoserine (R01771, EC 2.7.1.39). Catalysed by homoserine kinase: LBLM1_05170.
(5) O-Phospho-L-homoserine <=> L-Threonine. O-Phospho-L-homoserine + H2O <=> L-Threonine + Orthophosphate (R01466, EC 4.2.3.1). Catalysed by threonine synthase: LBLM1_05160.

Ornithine-ammonia cycle (module M00978, partly present)
(1) Ammonia <=> L-Glutamine. ATP + L-Glutamate + Ammonia <=> ADP + Orthophosphate + L-Glutamine (R00253, EC 6.3.1.2). Catalysed by glutamine synthetase: LBLM1_03235.
(2) L-Glutamine <=> Carbamoyl phosphate. 2 ATP + L-Glutamine + HCO3- + H2O <=> 2 ADP + Orthophosphate + L-Glutamate + Carbamoyl phosphate (R00575, EC 6.3.5.5). Catalysed by carbamoyl-phosphate synthase large subunit: LBLM1_06550, LBLM1_06585; carbamoyl-phosphate synthase small subunit: LBLM1_06555, LBLM1_06590.
(3) Carbamoyl phosphate <=> L-Citrulline. Carbamoyl phosphate + L-Ornithine <=> Orthophosphate + L-Citrulline (R01398, EC 2.1.3.3). Catalysed by ornithine carbamoyltransferase: LBLM1_10655.
(4) L-Citrulline <=> N-(L-Arginino)succinate. ATP + L-Citrulline + L-Aspartate <=> AMP + Diphosphate + N-(L-Arginino)succinate (R01954, EC 6.3.4.5). Catalysed by argininosuccinate synthase: LBLM1_10690.
(5) N-(L-Arginino)succinate <=> L-Arginine. N-(L-Arginino)succinate <=> Fumarate + L-Arginine (R01086, EC 4.3.2.1). Catalysed by argininosuccinate lyase: LBLM1_10695.
(6) L-Arginine <=> CO2 + Ammonia. Reaction R13308. No gene is listed for this step.

Phenylalanine biosynthesis, chorismate => phenylpyruvate => phenylalanine (module M00024, partly present)
(1) Chorismate <=> Prephenate (R01715, EC 5.4.99.5). Catalysed by chorismate mutase: LBLM1_05180; chorismate mutase / prephenate dehydratase: LBLM1_01035.
(2) Prephenate <=> Phenylpyruvate. Prephenate <=> Phenylpyruvate + H2O + CO2 (R01373, EC 4.2.1.51). Catalysed by chorismate mutase / prephenate dehydratase: LBLM1_01035.
(3) Phenylpyruvate <=> L-Phenylalanine. L-Phenylalanine + 2-Oxoglutarate <=> Phenylpyruvate + L-Glutamate (R00694, EC 2.6.1.9). Catalysed by histidinol-phosphate aminotransferase: LBLM1_07580.

Trehalose biosynthesis, D-glucose-1P => trehalose (module M00565, partly present)
(1) D-Glucose 1-phosphate <=> ADP-glucose. ATP + D-Glucose 1-phosphate <=> Diphosphate + ADP-glucose (R00948, EC 2.7.7.27). Catalysed by glucose-1-phosphate adenylyltransferase: glgC (LBLM1_04400), LBLM1_04405.
(2) ADP-glucose <=> Amylose. ADP-glucose + Amylose <=> ADP + Amylose (R02421, EC 2.4.1.21). Catalysed by starch synthase: LBLM1_04410.
(3) Amylose <=> Starch (R02110, EC 2.4.1.18). Catalysed by 1,4-alpha-glucan branching enzyme: LBLM1_04395.
(4) Starch <=> Maltodextrin. Reaction R11261. No gene is listed for this step.
(5) Maltodextrin <=> 1-alpha-D-[(1->4)-alpha-D-Glucosyl](n-1)-alpha-D-glucopyranoside. Reaction R01824. No gene is listed for this step.
(6) 1-alpha-D-[(1->4)-alpha-D-Glucosyl](n-1)-alpha-D-glucopyranoside <=> alpha,alpha-Trehalose. Reaction R11256. No gene is listed for this step.

Further reactions
- (S)-3-Hydroxy-3-methylglutaryl-CoA <=> (R)-Mevalonate. (R)-Mevalonate + CoA + 2 NAD+ <=> (S)-3-Hydroxy-3-methylglutaryl-CoA + 2 NADH + 2 H+ (R02081, EC 1.1.1.88). Catalysed by hydroxymethylglutaryl-CoA reductase: LBLM1_10085.
- Protoporphyrin <=> Heme. Protoporphyrin + Fe2+ <=> Heme + 2 H+ (R00310, EC 4.98.1.1). Catalysed by protoporphyrin/coproporphyrin ferrochelatase: LBLM1_00485.
- Glyoxylate + L-Glutamate <=> 2-Oxoglutarate + Glycine. Glycine + 2-Oxoglutarate <=> Glyoxylate + L-Glutamate (R00372, EC 2.6.1.-). Catalysed by 2-aminoadipate transaminase: LBLM1_06330.
- Glycine <=> Ammonia. Glycine + Tetrahydrofolate + NAD+ <=> 5,10-Methylenetetrahydrofolate + Ammonia + CO2 + NADH + H+ (R01221, EC 1.4.1.27). Catalysed by dihydrolipoyl dehydrogenase: LBLM1_05105.
- 5-Amino-6-(5'-phospho-D-ribitylamino)uracil <=> 5-Amino-6-(1-D-ribitylamino)uracil. 5-Amino-6-(5'-phospho-D-ribitylamino)uracil + H2O <=> 5-Amino-6-(1-D-ribitylamino)uracil + Orthophosphate (R07280, EC 3.1.3.104). Catalysed by 5-amino-6-(5-phospho-D-ribitylamino)uracil phosphatase: LBLM1_04275.
- Riboflavin <=> FMN. ATP + Riboflavin <=> ADP + FMN (R00549, EC 2.7.1.26). Catalysed by riboflavin kinase / FMN adenylyltransferase: LBLM1_07160.
- FMN <=> FAD. ATP + FMN <=> Diphosphate + FAD (R00161, EC 2.7.7.2). Catalysed by riboflavin kinase / FMN adenylyltransferase: LBLM1_07160.
- 1,4-Dihydroxy-2-naphthoate + all-trans-Polyprenyl diphosphate <=> Demethylmenaquinol. all-trans-Polyprenyl diphosphate + 1,4-Dihydroxy-2-naphthoate <=> Demethylmenaquinol + Diphosphate + CO2 (R10757, EC 2.5.1.74). Catalysed by 1,4-dihydroxy-2-naphthoate polyprenyltransferase: LBLM1_04135.
- D-Glyceraldehyde 3-phosphate + Pyruvate <=> 1-Deoxy-D-xylulose 5-phosphate. Pyruvate + D-Glyceraldehyde 3-phosphate <=> 1-Deoxy-D-xylulose 5-phosphate + CO2 (R05636, EC 2.2.1.7). Catalysed by 1-deoxy-D-xylulose-5-phosphate synthase: LBLM1_06390.
- 4-(Cytidine 5'-diphospho)-2-C-methyl-D-erythritol <=> 2-Phospho-4-(cytidine 5'-diphospho)-2-C-methyl-D-erythritol. 4-(Cytidine 5'-diphospho)-2-C-methyl-D-erythritol + ATP <=> 2-Phospho-4-(cytidine 5'-diphospho)-2-C-methyl-D-erythritol + ADP (R05634, EC 2.7.1.148). Catalysed by 4-diphosphocytidyl-2-C-methyl-D-erythritol kinase: ipk (LBLM1_10040).
- Anthraniloyl-CoA <=> 2-Methylquinolin-4-ol. Anthraniloyl-CoA + 2 Malonyl-CoA <=> 2-Methylquinolin-4-ol + 3 CO2 + 3 CoA (R12049, EC 2.3.1.-). Catalysed by acyl carrier protein: LBLM1_03675, LBLM1_09400.
- L-Methionine <=> S-Adenosyl-L-methionine. Orthophosphate + Diphosphate + S-Adenosyl-L-methionine <=> ATP + L-Methionine + H2O (R00177, EC 2.5.1.6). Catalysed by S-adenosylmethionine synthetase: LBLM1_02390.
- 2-Dehydropantoate <=> (R)-Pantoate. (R)-Pantoate + NADP+ <=> 2-Dehydropantoate + NADPH + H+ (R02472, EC 1.1.1.169). Catalysed by 2-dehydropantoate 2-reductase: LBLM1_09325.
- L-Arogenate <=> L-Phenylalanine. L-Arogenate <=> L-Phenylalanine + H2O + CO2 (R00691, EC 4.2.1.51). Catalysed by chorismate mutase / prephenate dehydratase: LBLM1_01035.
- L-Glutamate + L-Cysteine => gamma-L-Glutamyl-L-cysteine. ATP + L-Glutamate + L-Cysteine <=> ADP + Orthophosphate + gamma-L-Glutamyl-L-cysteine (R00894, EC 6.3.2.2). Catalysed by glutamate---cysteine ligase: LBLM1_02010, LBLM1_04960, LBLM1_05275, LBLM1_07495.
- trans,trans-Farnesyl diphosphate <=> di-trans,poly-cis-Undecaprenyl diphosphate. trans,trans-Farnesyl diphosphate + 8 Isopentenyl diphosphate <=> di-trans,poly-cis-Undecaprenyl diphosphate + 8 Diphosphate (R06447, EC 2.5.1.31). Catalysed by undecaprenyl diphosphate synthase: LBLM1_07220.
- Acyl-carrier protein + Malonyl-CoA <=> Malonyl-[acyl-carrier protein]. Malonyl-CoA + Acyl-carrier protein <=> CoA + Malonyl-[acyl-carrier protein] (R01626, EC 2.3.1.39). Catalysed by [acyl-carrier-protein] S-malonyltransferase: LBLM1_09395.
- Acetyl-CoA <=> Malonyl-CoA. ATP + Acetyl-CoA + HCO3- <=> ADP + Orthophosphate + Malonyl-CoA (R00742, EC 6.4.1.2). Catalysed by acetyl-CoA carboxylase, biotin carboxylase subunit: LBLM1_04825, LBLM1_09370; acetyl-CoA carboxylase carboxyl transferase subunit alpha: LBLM1_09360; acetyl-CoA carboxylase carboxyl transferase subunit beta: LBLM1_09365; acetyl-CoA carboxylase biotin carboxyl carrier protein: LBLM1_04820, LBLM1_09380.
- cis-beta-D-Glucosyl-2-hydroxycinnamate <=> cis-2-Hydroxycinnamate. cis-beta-D-Glucosyl-2-hydroxycinnamate + H2O <=> cis-2-Hydroxycinnamate + D-Glucose (R04998, EC 3.2.1.21). Catalysed by beta-glucosidase: LBLM1_08815.
- Malonyl-CoA <=> Dodecanoyl-[acyl-carrier protein]. Malonyl-CoA + Acetyl-CoA <=> Dodecanoyl-[acyl-carrier protein] (R11671). Catalysed by 3-oxoacyl-[acyl-carrier protein] reductase: LBLM1_03920, LBLM1_09390; enoyl-[acyl-carrier protein] reductase I: LBLM1_09355; [acyl-carrier-protein] S-malonyltransferase: LBLM1_09395.
- Oxaloacetate <=> Phosphoenolpyruvate. ATP + Oxaloacetate <=> ADP + Phosphoenolpyruvate + CO2 (R00341, EC 4.1.1.49). Catalysed by phosphoenolpyruvate carboxykinase (ATP): LBLM1_03825.
- Pyruvate <=> Phosphoenolpyruvate. ATP + Pyruvate <=> ADP + Phosphoenolpyruvate (R00200, EC 2.7.1.40). Catalysed by pyruvate kinase: LBLM1_06710.
- Pyruvate <=> Acetyl-CoA. Pyruvate + CoA + NAD+ <=> Acetyl-CoA + CO2 + NADH + H+ (R00209, EC 1.2.1.104). Catalysed by pyruvate dehydrogenase E1 component subunit alpha: LBLM1_05090; pyruvate dehydrogenase E1 component subunit beta: LBLM1_05095; dihydrolipoyl dehydrogenase: LBLM1_05105; pyruvate dehydrogenase E2 component (dihydrolipoyllysine-residue acetyltransferase): LBLM1_05100.
- L-Tyrosine <=> 3-(4-Hydroxyphenyl)pyruvate. L-Tyrosine + 2-Oxoglutarate <=> 3-(4-Hydroxyphenyl)pyruvate + L-Glutamate (R00734, EC 2.6.1.9). Catalysed by histidinol-phosphate aminotransferase: LBLM1_07580.
- Dimethylallyl diphosphate <=> tRNA containing 6-isopentenyladenosine. Dimethylallyl diphosphate + tRNA adenine <=> Diphosphate + tRNA containing 6-isopentenyladenosine (R01122, EC 2.5.1.75). Catalysed by tRNA dimethylallyltransferase: LBLM1_03230.
- Menaquinone <=> Menaquinol. Menaquinone + H+ + NADH <=> Menaquinol + NAD+ (R02964, EC 1.6.5.2). Catalysed by NAD(P)H dehydrogenase (quinone): LBLM1_07085.
- Phylloquinol <=> Phylloquinone. Phylloquinone + NADH + H+ <=> Phylloquinol + NAD+ (R03816, EC 1.6.5.2). Catalysed by NAD(P)H dehydrogenase (quinone): LBLM1_07085.
- Diacetyl <=> (S)-Acetoin. Diacetyl + NADH + H+ <=> (S)-Acetoin + NAD+ (R09078, EC 1.1.1.304). Catalysed by meso-butanediol dehydrogenase / (S,S)-butanediol dehydrogenase / diacetyl reductase: LBLM1_00730, LBLM1_01975.
- 2-Oxoglutarate <=> Succinyl-CoA. 2-Oxoglutarate + CoA + NAD+ <=> Succinyl-CoA + CO2 + NADH + H+ (R08549, EC 1.2.1.105). Catalysed by dihydrolipoyl dehydrogenase: LBLM1_05105.
- L-Glutamate <=> L-Glutamyl 5-phosphate. ATP + L-Glutamate <=> ADP + L-Glutamyl 5-phosphate (R00239, EC 2.7.2.11). Catalysed by glutamate 5-kinase: LBLM1_06385.
- L-Glutamate <=> N-Acetyl-L-glutamate. Acetyl-CoA + L-Glutamate <=> CoA + N-Acetyl-L-glutamate (R00259, EC 2.3.1.1). Catalysed by glutamate N-acetyltransferase / amino-acid N-acetyltransferase: LBLM1_02325.
- N-Acetyl-L-glutamate <=> N-Acetyl-L-glutamate 5-phosphate. ATP + N-Acetyl-L-glutamate <=> ADP + N-Acetyl-L-glutamate 5-phosphate (R02649, EC 2.7.2.8). Catalysed by acetylglutamate kinase: LBLM1_02330.
- 3-Phospho-D-glycerate <=> 3-Phospho-D-glyceroyl phosphate. ATP + 3-Phospho-D-glycerate <=> ADP + 3-Phospho-D-glyceroyl phosphate (R01512, EC 2.7.2.3). Catalysed by phosphoglycerate kinase: LBLM1_09115.
- 3-Phospho-D-glycerate <=> 3-Phosphonooxypyruvate. 3-Phospho-D-glycerate + NAD+ <=> 3-Phosphonooxypyruvate + NADH + H+ (R01513, EC 1.1.1.95). Catalysed by D-3-phosphoglycerate dehydrogenase / 2-oxoglutarate reductase: LBLM1_05030, LBLM1_07325.
- O-Phospho-L-serine <=> 3-Phosphonooxypyruvate. O-Phospho-L-serine + 2-Oxoglutarate <=> 3-Phosphonooxypyruvate + L-Glutamate (R04173, EC 2.6.1.52). Catalysed by phosphoserine aminotransferase: LBLM1_07320.
